Carbon metabolism - Streptomyces malaysiensis subsp. malaysiensis DSM 4137
KEGG pathway smal01200
Organism: Streptomyces malaysiensis subsp. malaysiensis DSM 4137 (Prokaryotes > Bacteria > Actinomycetota > Streptomyces)
The steps and any description are KEGG's general ones. This genome's genes are matched to them by orthology.
Class: Pathway map

Carbon metabolism is the most basic aspect of life. This map presents an overall view of central carbon metabolism, where the number of carbons is shown for each compound denoted by a circle, excluding a cofactor (CoA, CoM, THF, or THMPT) that is replaced by an asterisk. The map contains carbon utilization pathways of glycolysis (map00010), pentose phosphate pathway (map00030), and citrate cycle (map00020), and six known carbon fixation pathways (map00710 and map00720) as well as some pathways of methane metabolism (map00680). The six carbon fixation pathways are: (1) reductive pentose phosphate cycle (Calvin cycle) in plants and cyanobacteria that perform oxygenic photosynthesis, (2) reductive citrate cycle in photosynthetic green sulfur bacteria and some chemolithoautotrophs, (3) 3-hydroxypropionate bi-cycle in photosynthetic green nonsulfur bacteria, two variants of 4-hydroxybutyrate pathways in Crenarchaeota called (4) hydroxypropionate-hydroxybutyrate cycle and (5) dicarboxylate-hydroxybutyrate cycle, and (6) reductive acetyl-CoA pathway in methanogenic bacteria.

[Pentose phosphate pathway (Pentose phosphate cycle) (module M00004, complete in this genome)]
(1) beta-D-Glucose 6-phosphate => D-Glucono-1,5-lactone 6-phosphate. beta-D-Glucose 6-phosphate + NADP+ <=> D-Glucono-1,5-lactone 6-phosphate + NADPH + H+ (R02736, EC 1.1.1.363, 1.1.1.49). Catalysed by glucose-6-phosphate 1-dehydrogenase: SMALA_1880, SMALA_6260. Alternatively: beta-D-Glucose 6-phosphate + NAD+ <=> D-Glucono-1,5-lactone 6-phosphate + NADH + H+ (R10907, EC 1.1.1.363). Catalysed by glucose-6-phosphate 1-dehydrogenase: SMALA_1880, SMALA_6260.
(2) D-Glucono-1,5-lactone 6-phosphate => 6-Phospho-D-gluconate. D-Glucono-1,5-lactone 6-phosphate + H2O <=> 6-Phospho-D-gluconate (R02035, EC 3.1.1.31). Catalysed by 6-phosphogluconolactonase: SMALA_1882.
(3) 6-Phospho-D-gluconate => D-Ribulose 5-phosphate. 6-Phospho-D-gluconate + NADP+ <=> D-Ribulose 5-phosphate + CO2 + NADPH + H+ (R01528, EC 1.1.1.44). Catalysed by 6-phosphogluconate dehydrogenase: SMALA_3901, SMALA_6259, SMALA_7309. Alternatively: 6-Phospho-D-gluconate + NAD+ <=> D-Ribulose 5-phosphate + CO2 + NADH + H+ (R10221, EC 1.1.1.343). Catalysed by 6-phosphogluconate dehydrogenase: SMALA_3901, SMALA_6259, SMALA_7309.
(4) D-Ribulose 5-phosphate <=> D-Xylulose 5-phosphate (R01529, EC 5.1.3.1). Catalysed by ribulose-phosphate 3-epimerase: SMALA_6551.
(5) From the product of step 3: D-Ribulose 5-phosphate <=> D-Ribose 5-phosphate. D-Ribose 5-phosphate <=> D-Ribulose 5-phosphate (R01056, EC 5.3.1.6). Catalysed by ribose 5-phosphate isomerase B: SMALA_1061, SMALA_2629, SMALA_4773, SMALA_5999, SMALA_7811.
(6) D-Ribose 5-phosphate + D-Xylulose 5-phosphate <=> Sedoheptulose 7-phosphate + D-Glyceraldehyde 3-phosphate. Sedoheptulose 7-phosphate + D-Glyceraldehyde 3-phosphate <=> D-Ribose 5-phosphate + D-Xylulose 5-phosphate (R01641, EC 2.2.1.1). Catalysed by transketolase: SMALA_1403, SMALA_1404, SMALA_1878, SMALA_6258, SMALA_7134.
(7) Sedoheptulose 7-phosphate + D-Glyceraldehyde 3-phosphate <=> D-Erythrose 4-phosphate + D-Fructose 6-phosphate (R08575, EC 2.2.1.2). Catalysed by transaldolase: SMALA_1879.
(8) D-Erythrose 4-phosphate + D-Xylulose 5-phosphate <=> D-Fructose 6-phosphate + D-Glyceraldehyde 3-phosphate. D-Fructose 6-phosphate + D-Glyceraldehyde 3-phosphate <=> D-Erythrose 4-phosphate + D-Xylulose 5-phosphate (R01067, EC 2.2.1.1). Catalysed by transketolase: SMALA_1403, SMALA_1404, SMALA_1878, SMALA_6258, SMALA_7134.
(9) D-Fructose 6-phosphate <=> alpha-D-Glucose 6-phosphate. alpha-D-Glucose 6-phosphate <=> D-Fructose 6-phosphate (R13199, EC 5.3.1.9). Catalysed by glucose-6-phosphate isomerase: SMALA_1883.
(10) alpha-D-Glucose 6-phosphate <=> beta-D-Glucose 6-phosphate (R02739, EC 5.3.1.9). Catalysed by glucose-6-phosphate isomerase: SMALA_1883.

[Glycolysis (Embden-Meyerhof pathway), glucose => pyruvate (module M00001, complete in this genome)]
(1) alpha-D-Glucose => alpha-D-Glucose 6-phosphate. ATP + alpha-D-Glucose <=> ADP + alpha-D-Glucose 6-phosphate (R01786, EC 2.7.1.2). Catalysed by glucokinase: SMALA_0790, SMALA_2060, SMALA_3473, SMALA_5035, SMALA_6050. Alternatively: Polyphosphate + alpha-D-Glucose <=> Polyphosphate + alpha-D-Glucose 6-phosphate (R02189, EC 2.7.1.63). Catalysed by polyphosphate glucokinase: SMALA_4931.
(2) alpha-D-Glucose 6-phosphate <=> D-Fructose 6-phosphate. Reaction R13199 (SMALA_1883), as in step 9 of module M00004.
(3) D-Fructose 6-phosphate => D-Fructose 1,6-bisphosphate. ATP + D-Fructose 6-phosphate <=> ADP + D-Fructose 1,6-bisphosphate (R00756, EC 2.7.1.11). Catalysed by ATP-dependent phosphofructokinase / diphosphate-dependent phosphofructokinase: SMALA_2053, SMALA_3763, SMALA_5369, SMALA_6892.
(4) D-Fructose 1,6-bisphosphate <=> Glycerone phosphate + D-Glyceraldehyde 3-phosphate (R01068, EC 4.1.2.13). Catalysed by fructose-bisphosphate aldolase, class II: SMALA_4100, SMALA_7176.
(5) Glycerone phosphate <=> D-Glyceraldehyde 3-phosphate. D-Glyceraldehyde 3-phosphate <=> Glycerone phosphate (R01015, EC 5.3.1.1). Catalysed by triosephosphate isomerase (TIM): SMALA_1887, SMALA_4774.
(6) D-Glyceraldehyde 3-phosphate <=> 3-Phospho-D-glyceroyl phosphate. D-Glyceraldehyde 3-phosphate + Orthophosphate + NAD+ <=> 3-Phospho-D-glyceroyl phosphate + NADH + H+ (R01061, EC 1.2.1.12). Catalysed by glyceraldehyde 3-phosphate dehydrogenase (phosphorylating): SMALA_1889, SMALA_7551.
(7) 3-Phospho-D-glyceroyl phosphate <=> 3-Phospho-D-glycerate. ATP + 3-Phospho-D-glycerate <=> ADP + 3-Phospho-D-glyceroyl phosphate (R01512, EC 2.7.2.3). Catalysed by phosphoglycerate kinase: SMALA_1888.
(8) 3-Phospho-D-glycerate <=> 2-Phospho-D-glycerate. 2-Phospho-D-glycerate <=> 3-Phospho-D-glycerate (R01518, EC 5.4.2.11). Catalysed by 2,3-bisphosphoglycerate-dependent phosphoglycerate mutase: SMALA_3519, SMALA_7805.
(9) 2-Phospho-D-glycerate <=> Phosphoenolpyruvate. 2-Phospho-D-glycerate <=> Phosphoenolpyruvate + H2O (R00658, EC 4.2.1.11). Catalysed by enolase 1/2/3: SMALA_3205.
(10) Phosphoenolpyruvate => Pyruvate. ATP + Pyruvate <=> ADP + Phosphoenolpyruvate (R00200, EC 2.7.1.40). Catalysed by pyruvate kinase: SMALA_1940, SMALA_5366.

[Citrate cycle (TCA cycle, Krebs cycle) (module M00009, complete in this genome)]
(1) Acetyl-CoA + Oxaloacetate <=> Citrate. Citrate + CoA <=> Acetyl-CoA + H2O + Oxaloacetate (R00351, EC 2.3.3.1). Catalysed by citrate synthase: SMALA_2757, SMALA_3402, SMALA_8461.
(2) Citrate => Isocitrate. Citrate <=> cis-Aconitate + H2O (R01325, EC 4.2.1.3). Catalysed by aconitate hydratase: SMALA_5871. Then: Isocitrate <=> cis-Aconitate + H2O (R01900, EC 4.2.1.3). Catalysed by aconitate hydratase: SMALA_5871. Alternatively: Citrate <=> Isocitrate (R01324, EC 4.2.1.3). Catalysed by aconitate hydratase: SMALA_5871.
(3) Isocitrate => 2-Oxoglutarate. Isocitrate + NADP+ <=> Oxalosuccinate + NADPH + H+ (R01899, EC 1.1.1.42). Catalysed by isocitrate dehydrogenase: SMALA_6408, SMALA_8462. Then: Oxalosuccinate <=> 2-Oxoglutarate + CO2 (R00268, EC 1.1.1.42). Catalysed by isocitrate dehydrogenase: SMALA_6408, SMALA_8462. Alternatively: Isocitrate + NADP+ <=> 2-Oxoglutarate + CO2 + NADPH + H+ (R00267, EC 1.1.1.42). Catalysed by isocitrate dehydrogenase: SMALA_6408, SMALA_8462.
(4) 2-Oxoglutarate + Enzyme N6-(lipoyl)lysine => [Dihydrolipoyllysine-residue succinyltransferase] S-succinyldihydrolipoyllysine. 2-Oxoglutarate + Thiamin diphosphate <=> 3-Carboxy-1-hydroxypropyl-ThPP + CO2 (R00621, EC 1.2.4.2). Catalysed by multifunctional 2-oxoglutarate metabolism enzyme: SMALA_5249. Then: 3-Carboxy-1-hydroxypropyl-ThPP + Enzyme N6-(lipoyl)lysine <=> [Dihydrolipoyllysine-residue succinyltransferase] S-succinyldihydrolipoyllysine + Thiamin diphosphate (R03316, EC 1.2.4.2). Catalysed by multifunctional 2-oxoglutarate metabolism enzyme: SMALA_5249. Alternatively: 2-Oxoglutarate + Enzyme N6-(lipoyl)lysine <=> [Dihydrolipoyllysine-residue succinyltransferase] S-succinyldihydrolipoyllysine + CO2 (R01700, EC 1.2.4.2). Catalysed by multifunctional 2-oxoglutarate metabolism enzyme: SMALA_5249.
(5) [Dihydrolipoyllysine-residue succinyltransferase] S-succinyldihydrolipoyllysine => Succinyl-CoA + Enzyme N6-(dihydrolipoyl)lysine. Succinyl-CoA + Enzyme N6-(dihydrolipoyl)lysine <=> CoA + [Dihydrolipoyllysine-residue succinyltransferase] S-succinyldihydrolipoyllysine (R02570, EC 2.3.1.61). Catalysed by 2-oxoglutarate dehydrogenase E2 component (dihydrolipoamide succinyltransferase): SMALA_0076; multifunctional 2-oxoglutarate metabolism enzyme: SMALA_5249.
(6) Enzyme N6-(dihydrolipoyl)lysine => Enzyme N6-(lipoyl)lysine. Enzyme N6-(dihydrolipoyl)lysine + NAD+ <=> Enzyme N6-(lipoyl)lysine + NADH + H+ (R07618, EC 1.8.1.4). Catalysed by dihydrolipoyl dehydrogenase: SMALA_2103, SMALA_7386.
- Alternative to steps 4-5: 2-Oxoglutarate <=> Succinyl-CoA. 2 Reduced ferredoxin + Succinyl-CoA + CO2 + 2 H+ <=> 2 Oxidized ferredoxin + 2-Oxoglutarate + CoA (R01197, EC 1.2.7.11, 1.2.7.3). Catalysed by 2-oxoglutarate/2-oxoacid ferredoxin oxidoreductase subunit alpha: SMALA_4390; 2-oxoglutarate/2-oxoacid ferredoxin oxidoreductase subunit beta: SMALA_4389.
(7) Succinyl-CoA <=> Succinate. ATP + Succinate + CoA <=> ADP + Orthophosphate + Succinyl-CoA (R00405, EC 6.2.1.5). Catalysed by succinyl-CoA synthetase alpha subunit: SMALA_3341, SMALA_6215; succinyl-CoA synthetase beta subunit: SMALA_3342, SMALA_6214.
(8) Succinate <=> Fumarate. Quinone + Succinate <=> Hydroquinone + Fumarate (R02164, EC 1.3.5.1). Catalysed by succinate dehydrogenase flavoprotein subunit: SMALA_0483, SMALA_3303, SMALA_5046; succinate dehydrogenase iron-sulfur subunit: SMALA_0484, SMALA_3304, SMALA_5045; succinate dehydrogenase cytochrome b subunit: SMALA_0482, SMALA_3301; succinate dehydrogenase membrane anchor subunit: SMALA_3302.
(9) Fumarate <=> (S)-Malate. (S)-Malate <=> Fumarate + H2O (R01082, EC 4.2.1.2). Catalysed by fumarate hydratase, class I: SMALA_4921; fumarate hydratase, class II: SMALA_0148, SMALA_4910.
(10) (S)-Malate <=> Oxaloacetate. (S)-Malate + NAD+ <=> Oxaloacetate + NADH + H+ (R00342, EC 1.1.1.37). Catalysed by malate dehydrogenase: SMALA_3333.

[Glycine cleavage system (module M00621, complete in this genome)]
(1) Glycine + Lipoylprotein <=> [Protein]-S8-aminomethyldihydrolipoyllysine + CO2 (R03425, EC 1.4.4.2). Catalysed by glycine cleavage system P protein (glycine dehydrogenase): SMALA_0653.
(2) [Protein]-S8-aminomethyldihydrolipoyllysine + Tetrahydrofolate <=> Dihydrolipoylprotein + 5,10-Methylenetetrahydrofolate + Ammonia (R04125, EC 2.1.2.10). Catalysed by glycine cleavage system T protein (aminomethyltransferase): SMALA_5441.
(3) Dihydrolipoylprotein => Lipoylprotein. Dihydrolipoylprotein + NAD+ <=> Lipoylprotein + NADH + H+ (R03815, EC 1.8.1.4). Catalysed by dihydrolipoyl dehydrogenase: SMALA_2103, SMALA_7386.
(4) From the substrate of step 2: Glycine + Tetrahydrofolate => Ammonia + 5,10-Methylenetetrahydrofolate. Glycine + Tetrahydrofolate + NAD+ <=> 5,10-Methylenetetrahydrofolate + Ammonia + CO2 + NADH + H+ (R01221, EC 1.4.1.27). Catalysed by glycine cleavage system P protein (glycine dehydrogenase): SMALA_0653; dihydrolipoyl dehydrogenase: SMALA_2103, SMALA_7386; glycine cleavage system T protein (aminomethyltransferase): SMALA_5441; glycine cleavage system H protein: SMALA_5440.

[Serine biosynthesis, glycerate-3P => serine (module M00020, complete in this genome)]
(1) 3-Phospho-D-glycerate => 3-Phosphonooxypyruvate. 3-Phospho-D-glycerate + NAD+ <=> 3-Phosphonooxypyruvate + NADH + H+ (R01513, EC 1.1.1.95). Catalysed by D-3-phosphoglycerate dehydrogenase / 2-oxoglutarate reductase: SMALA_1064, SMALA_5484.
(2) 3-Phosphonooxypyruvate => O-Phospho-L-serine. O-Phospho-L-serine + 2-Oxoglutarate <=> 3-Phosphonooxypyruvate + L-Glutamate (R04173, EC 2.6.1.52). Catalysed by phosphoserine aminotransferase: SMALA_3421.
(3) O-Phospho-L-serine => L-Serine. O-Phospho-L-serine + H2O <=> L-Serine + Orthophosphate (R00582, EC 3.1.3.3). Catalysed by phosphoserine phosphatase: SMALA_1757, SMALA_3857.

[Propanoyl-CoA metabolism, propanoyl-CoA => succinyl-CoA (module M00741, complete in this genome)]
(1) Propanoyl-CoA => (S)-Methylmalonyl-CoA. ATP + Propanoyl-CoA + HCO3- <=> ADP + Orthophosphate + (S)-Methylmalonyl-CoA (R01859, EC 6.4.1.3). Catalysed by propionyl-CoA carboxylase alpha subunit: SMALA_3407; propionyl-CoA carboxylase beta subunit: SMALA_3230; acetyl-CoA/propionyl-CoA/long-chain acyl-CoA carboxylase, biotin carboxylase, biotin carboxyl carrier protein: SMALA_1298, SMALA_2808, SMALA_2896, SMALA_3235; acyl-CoA carboxylase epsilon subunit: SMALA_3231.
(2) (S)-Methylmalonyl-CoA => (R)-Methylmalonyl-CoA. (R)-Methylmalonyl-CoA <=> (S)-Methylmalonyl-CoA (R02765, EC 5.1.99.1). Catalysed by methylmalonyl-CoA/ethylmalonyl-CoA epimerase: SMALA_5344.
(3) (R)-Methylmalonyl-CoA <=> Succinyl-CoA (R00833, EC 5.4.99.2). Catalysed by methylmalonyl-CoA mutase: SMALA_7091, SMALA_7092; methylmalonyl-CoA mutase, N-terminal domain: SMALA_1326, SMALA_3294, SMALA_5360; methylmalonyl-CoA mutase, C-terminal domain: SMALA_1329, SMALA_3350.

[Phosphate acetyltransferase-acetate kinase pathway, acetyl-CoA => acetate (module M00579, complete in this genome)]
(1) Acetyl-CoA <=> Acetyl phosphate. Acetyl-CoA + Orthophosphate <=> CoA + Acetyl phosphate (R00230, EC 2.3.1.8). Catalysed by phosphate acetyltransferase: SMALA_5368.
(2) Acetyl phosphate <=> Acetate. ATP + Acetate <=> ADP + Acetyl phosphate (R00315, EC 2.7.2.1). Catalysed by acetate kinase: SMALA_5367.

[Reductive pentose phosphate cycle (Calvin cycle) (module M00165, partly present)]
(1) CO2 + D-Ribulose 1,5-bisphosphate => 3-Phospho-D-glycerate. Reaction R00024. No gene is listed for this step.
(2) 3-Phospho-D-glycerate <=> 3-Phospho-D-glyceroyl phosphate. Reaction R01512 (SMALA_1888), as in step 7 of module M00001.
(3) 3-Phospho-D-glyceroyl phosphate <=> D-Glyceraldehyde 3-phosphate. Reaction R01061 (SMALA_1889, SMALA_7551), as in step 6 of module M00001.
(4) D-Glyceraldehyde 3-phosphate <=> Glycerone phosphate. Reaction R01015 (SMALA_1887, SMALA_4774), as in step 5 of module M00001.
(5) D-Glyceraldehyde 3-phosphate + Glycerone phosphate <=> D-Fructose 1,6-bisphosphate. Reaction R01068 (SMALA_4100, SMALA_7176), as in step 4 of module M00001.
(6) D-Fructose 1,6-bisphosphate => D-Fructose 6-phosphate. D-Fructose 1,6-bisphosphate + H2O <=> D-Fructose 6-phosphate + Orthophosphate (R00762, EC 3.1.3.11). Catalysed by fructose-1,6-bisphosphatase II: SMALA_4924.
(7) D-Fructose 6-phosphate + D-Glyceraldehyde 3-phosphate <=> D-Erythrose 4-phosphate + D-Xylulose 5-phosphate. Reaction R01067 (SMALA_1403, SMALA_1404, SMALA_1878, SMALA_6258, SMALA_7134), as in step 8 of module M00004.
(8) D-Erythrose 4-phosphate + Glycerone phosphate => Sedoheptulose 1,7-bisphosphate. Sedoheptulose 1,7-bisphosphate <=> Glycerone phosphate + D-Erythrose 4-phosphate (R01829, EC 4.1.2.13). Catalysed by fructose-bisphosphate aldolase, class II: SMALA_4100, SMALA_7176.
(9) From the product of step 7: D-Erythrose 4-phosphate + D-Fructose 6-phosphate <=> Sedoheptulose 7-phosphate + D-Glyceraldehyde 3-phosphate. Reaction R08575 (SMALA_1879), as in step 7 of module M00004.
(10) From the product of step 8: Sedoheptulose 1,7-bisphosphate => Sedoheptulose 7-phosphate. Reaction R01845. No gene is listed for this step.
(11) Sedoheptulose 7-phosphate + D-Glyceraldehyde 3-phosphate <=> D-Ribose 5-phosphate + D-Xylulose 5-phosphate. Reaction R01641 (SMALA_1403, SMALA_1404, SMALA_1878, SMALA_6258, SMALA_7134), as in step 6 of module M00004.
(12) D-Ribose 5-phosphate <=> D-Ribulose 5-phosphate. Reaction R01056 (SMALA_1061, SMALA_2629, SMALA_4773, SMALA_5999, SMALA_7811), as in step 5 of module M00004.
(13) From the product of step 11: D-Xylulose 5-phosphate <=> D-Ribulose 5-phosphate. Reaction R01529 (SMALA_6551), as in step 4 of module M00004.
(14) D-Ribulose 5-phosphate => D-Ribulose 1,5-bisphosphate. Reaction R01523. No gene is listed for this step.

[Reductive citrate cycle (Arnon-Buchanan cycle) (module M00173, partly present)]
(1) Acetyl-CoA <=> Pyruvate. 2 Reduced ferredoxin + Acetyl-CoA + CO2 + 2 H+ <=> 2 Oxidized ferredoxin + Pyruvate + CoA (R01196, EC 1.2.7.11). Catalysed by 2-oxoglutarate/2-oxoacid ferredoxin oxidoreductase subunit alpha: SMALA_4390; 2-oxoglutarate/2-oxoacid ferredoxin oxidoreductase subunit beta: SMALA_4389.
(2) Pyruvate => Phosphoenolpyruvate. ATP + Pyruvate + Orthophosphate <=> AMP + Phosphoenolpyruvate + Diphosphate (R00206, EC 2.7.9.1). Catalysed by pyruvate, orthophosphate dikinase: SMALA_2500.
(3) Phosphoenolpyruvate => Oxaloacetate. Orthophosphate + Oxaloacetate <=> H2O + Phosphoenolpyruvate + CO2 (R00345, EC 4.1.1.31). Catalysed by phosphoenolpyruvate carboxylase: SMALA_4745.
- Alternative to steps 2-3: Pyruvate => Oxaloacetate. ATP + Pyruvate + HCO3- <=> ADP + Orthophosphate + Oxaloacetate (R00344, EC 6.4.1.1). Catalysed by pyruvate carboxylase: SMALA_0237.
(4) Oxaloacetate <=> (S)-Malate. Reaction R00342 (SMALA_3333), as in step 10 of module M00009.
(5) (S)-Malate <=> Fumarate. Reaction R01082 (SMALA_4921, SMALA_0148, SMALA_4910), as in step 9 of module M00009.
(6) Fumarate <=> Succinate. Reaction R02164 (SMALA_0483, SMALA_3303, SMALA_5046, SMALA_0484, SMALA_3304, SMALA_5045, SMALA_0482, SMALA_3301, SMALA_3302), as in step 8 of module M00009.
(7) Succinate <=> Succinyl-CoA. Reaction R00405 (SMALA_3341, SMALA_6215, SMALA_3342, SMALA_6214), as in step 7 of module M00009.
(8) Succinyl-CoA <=> 2-Oxoglutarate. Reaction R01197 (SMALA_4390, SMALA_4389), as in the alternative to steps 4-5 of module M00009.
(9) 2-Oxoglutarate <=> Isocitrate. Reaction R00267 (SMALA_6408, SMALA_8462), as in step 3 of module M00009.
(10) Isocitrate => cis-Aconitate. Reaction R01900 (SMALA_5871), as in step 2 of module M00009.
(11) cis-Aconitate => Citrate. Reaction R01325 (SMALA_5871), as in step 2 of module M00009.
(12) Citrate => (3S)-Citryl-CoA. Reaction R01322. No gene is listed for this step.
(13) (3S)-Citryl-CoA => Oxaloacetate + Acetyl-CoA. Reaction R00354. No gene is listed for this step.

[Semi-phosphorylative Entner-Doudoroff pathway, gluconate => glycerate-3P (module M00308, partly present)]
(1) D-Gluconic acid => 2-Dehydro-3-deoxy-D-gluconate. Reaction R01538. No gene is listed for this step.
(2) 2-Dehydro-3-deoxy-D-gluconate => 2-Dehydro-3-deoxy-6-phospho-D-gluconate. ATP + 2-Dehydro-3-deoxy-D-gluconate <=> ADP + 2-Dehydro-3-deoxy-6-phospho-D-gluconate (R01541, EC 2.7.1.45). Catalysed by 2-dehydro-3-deoxygluconokinase: SMALA_4836, SMALA_5854, SMALA_6041.
(3) 2-Dehydro-3-deoxy-6-phospho-D-gluconate <=> D-Glyceraldehyde 3-phosphate + Pyruvate (R05605, EC 4.1.2.14). Catalysed by 2-dehydro-3-deoxyphosphogluconate aldolase / (4S)-4-hydroxy-2-oxoglutarate aldolase: SMALA_2243, SMALA_5856, SMALA_6042.
(4) D-Glyceraldehyde 3-phosphate <=> 3-Phospho-D-glyceroyl phosphate. Reaction R01061 (SMALA_1889, SMALA_7551), as in step 6 of module M00001.
(5) 3-Phospho-D-glyceroyl phosphate <=> 3-Phospho-D-glycerate. Reaction R01512 (SMALA_1888), as in step 7 of module M00001.

[Further reactions]
- Acetyl-CoA => Malonyl-CoA. ATP + Acetyl-CoA + HCO3- <=> ADP + Orthophosphate + Malonyl-CoA (R00742, EC 6.4.1.2). Catalysed by acetyl-CoA/propionyl-CoA/long-chain acyl-CoA carboxylase, biotin carboxylase, biotin carboxyl carrier protein: SMALA_1298, SMALA_2808, SMALA_2896, SMALA_3235.
- 3-Hydroxypropionyl-CoA => Propenoyl-CoA. 3-Hydroxypropionyl-CoA <=> Propenoyl-CoA + H2O (R03045, EC 4.2.1.17). Catalysed by 3-hydroxyacyl-CoA dehydrogenase / enoyl-CoA hydratase / 3-hydroxybutyryl-CoA epimerase: SMALA_6310.
- Crotonoyl-CoA <=> (S)-3-Hydroxybutanoyl-CoA. (S)-3-Hydroxybutanoyl-CoA <=> Crotonoyl-CoA + H2O (R03026, EC 4.2.1.150, 4.2.1.17). Catalysed by short-chain-enoyl-CoA hydratase: SMALA_1310; 3-hydroxyacyl-CoA dehydrogenase / enoyl-CoA hydratase / 3-hydroxybutyryl-CoA epimerase: SMALA_6310.
- (S)-3-Hydroxybutanoyl-CoA <=> Acetoacetyl-CoA. (S)-3-Hydroxybutanoyl-CoA + NAD+ <=> Acetoacetyl-CoA + NADH + H+ (R01975, EC 1.1.1.35). Catalysed by 3-hydroxyacyl-CoA dehydrogenase / enoyl-CoA hydratase / 3-hydroxybutyryl-CoA epimerase: SMALA_6310.
- Acetoacetyl-CoA <=> Acetyl-CoA. 2 Acetyl-CoA <=> CoA + Acetoacetyl-CoA (R00238, EC 2.3.1.9). Catalysed by acetyl-CoA C-acetyltransferase: SMALA_0719, SMALA_2274, SMALA_3193, SMALA_5345, SMALA_6309, SMALA_7151.
- (2S)-Ethylmalonyl-CoA <=> (2R)-Ethylmalonyl-CoA (R09979, EC 5.1.99.1). Catalysed by methylmalonyl-CoA/ethylmalonyl-CoA epimerase: SMALA_5344.
- (2R)-Ethylmalonyl-CoA <=> (2S)-Methylsuccinyl-CoA (R09292, EC 5.4.99.63). Catalysed by ethylmalonyl-CoA mutase: SMALA_6100.
- Hydrogen peroxide => Oxygen. 2 Hydrogen peroxide <=> Oxygen + 2 H2O (R00009, EC 1.11.1.6). Catalysed by catalase: SMALA_5161, SMALA_6127, SMALA_7130.
- Glycine => L-Serine. 5,10-Methylenetetrahydrofolate + Glycine + H2O <=> Tetrahydrofolate + L-Serine (R00945, EC 2.1.2.1). Catalysed by glycine hydroxymethyltransferase: SMALA_3317, SMALA_5309, SMALA_5439.
- (S)-Malate <=> Pyruvate. (S)-Malate + NAD+ <=> Pyruvate + CO2 + NADH + H+ (R00214, EC 1.1.1.38). Catalysed by malate dehydrogenase (oxaloacetate-decarboxylating): SMALA_3040, SMALA_5232.
- 5,10-Methylenetetrahydromethanopterin => 5-Methyl-5,6,7,8-tetrahydromethanopterin. 5,10-Methylenetetrahydromethanopterin + Reduced coenzyme F420 <=> 5-Methyl-5,6,7,8-tetrahydromethanopterin + Coenzyme F420 (R04464, EC 1.5.98.2). Catalysed by 5,10-methylenetetrahydromethanopterin reductase: SMALA_8438.
- Acetate => Acetyl-CoA. ATP + Acetate + CoA <=> AMP + Diphosphate + Acetyl-CoA (R00235, EC 6.2.1.1). Catalysed by acetyl-CoA synthetase: SMALA_3676, SMALA_6018, SMALA_7286, SMALA_8282.
- 10-Formyltetrahydrofolate => 5,10-Methenyltetrahydrofolate. 5,10-Methenyltetrahydrofolate + H2O <=> 10-Formyltetrahydrofolate + H+ (R01655, EC 3.5.4.9). Catalysed by methylenetetrahydrofolate dehydrogenase (NADP+) / methenyltetrahydrofolate cyclohydrolase: SMALA_3336.
- 5,10-Methenyltetrahydrofolate => 5,10-Methylenetetrahydrofolate. 5,10-Methylenetetrahydrofolate + NADP+ <=> 5,10-Methenyltetrahydrofolate + NADPH (R01220, EC 1.5.1.5). Catalysed by methylenetetrahydrofolate dehydrogenase (NADP+) / methenyltetrahydrofolate cyclohydrolase: SMALA_3336.
- 5,10-Methylenetetrahydrofolate => 5-Methyltetrahydrofolate. 5-Methyltetrahydrofolate + NAD+ <=> 5,10-Methylenetetrahydrofolate + NADH + H+ (R07168, EC 1.5.1.54). Catalysed by methylenetetrahydrofolate reductase (NADH): SMALA_2037.
- 3-Oxopropanoate => Acetyl-CoA. 3-Oxopropanoate + CoA + NAD+ <=> Acetyl-CoA + CO2 + NADH + H+ (R00705, EC 1.2.1.18, 1.2.1.27). Catalysed by malonate-semialdehyde dehydrogenase (acetylating) / methylmalonate-semialdehyde dehydrogenase: SMALA_2742.
- 3-Oxopropanoate => Acetyl-CoA. 3-Oxopropanoate + CoA + NADP+ <=> Acetyl-CoA + CO2 + NADPH + H+ (R00706, EC 1.2.1.18). Catalysed by malonate-semialdehyde dehydrogenase (acetylating) / methylmalonate-semialdehyde dehydrogenase: SMALA_2742.
- O-Acetyl-L-serine + Hydrogen sulfide => L-Cysteine. O-Acetyl-L-serine + Hydrogen sulfide <=> L-Cysteine + Acetate (R00897, EC 2.5.1.47). Catalysed by cysteine synthase: SMALA_0768.
- D-Ribose 5-phosphate <=> 5-Phospho-alpha-D-ribose 1-diphosphate. ATP + D-Ribose 5-phosphate <=> AMP + 5-Phospho-alpha-D-ribose 1-diphosphate (R01049, EC 2.7.6.1). Catalysed by ribose-phosphate pyrophosphokinase: SMALA_4749.
- 2-Oxoglutarate <=> L-Glutamate. L-Glutamate + NADP+ + H2O <=> 2-Oxoglutarate + Ammonia + NADPH + H+ (R00248, EC 1.4.1.3). Catalysed by glutamate dehydrogenase (NAD(P)+): SMALA_7675.
- L-Glutamate => L-threo-3-Methylaspartate. L-threo-3-Methylaspartate <=> L-Glutamate (R00262, EC 5.4.99.1). Catalysed by methylaspartate mutase sigma subunit: SMALA_8119; methylaspartate mutase epsilon subunit: SMALA_8120.
- (Z)-But-2-ene-1,2,3-tricarboxylate <=> (2S,3R)-3-Hydroxybutane-1,2,3-tricarboxylate. (2S,3R)-3-Hydroxybutane-1,2,3-tricarboxylate <=> (Z)-But-2-ene-1,2,3-tricarboxylate + H2O (R04425, EC 4.2.1.99). Catalysed by aconitate hydratase A / 2-methylisocitrate dehydratase: SMALA_5871.
- (S)-Malate <=> Acetyl-CoA + Glyoxylate. (S)-Malate + CoA <=> Acetyl-CoA + H2O + Glyoxylate (R00472, EC 2.3.3.9). Catalysed by malate synthase: SMALA_6027.
- Pyruvate => Acetyl-CoA. Pyruvate + CoA + NAD+ <=> Acetyl-CoA + CO2 + NADH + H+ (R00209, EC 1.2.1.104). Catalysed by pyruvate dehydrogenase E1 component: SMALA_1055, SMALA_2106, SMALA_2366; dihydrolipoyl dehydrogenase: SMALA_2103, SMALA_7386; pyruvate dehydrogenase E2 component (dihydrolipoyllysine-residue acetyltransferase): SMALA_2104.
- Crotonoyl-CoA => Butanoyl-CoA. Butanoyl-CoA + NADP+ <=> Crotonoyl-CoA + NADPH + H+ (R09738, EC 1.3.1.86). Catalysed by crotonyl-CoA reductase: SMALA_1349, SMALA_1368, SMALA_6101, SMALA_7129.
- (S)-3-Hydroxybutanoyl-CoA <=> Acetoacetyl-CoA. (S)-3-Hydroxybutanoyl-CoA + NADP+ <=> Acetoacetyl-CoA + NADPH + H+ (R01976, EC 1.1.1.157). Catalysed by 3-hydroxybutyryl-CoA dehydrogenase: SMALA_3943, SMALA_5328, SMALA_6104, SMALA_6400, SMALA_7109.
- 2-Oxoglutarate => Succinyl-CoA. 2-Oxoglutarate + CoA + NAD+ <=> Succinyl-CoA + CO2 + NADH + H+ (R08549, EC 1.2.1.105). Catalysed by dihydrolipoyl dehydrogenase: SMALA_2103, SMALA_7386; 2-oxoglutarate dehydrogenase E2 component (dihydrolipoamide succinyltransferase): SMALA_0076; multifunctional 2-oxoglutarate metabolism enzyme: SMALA_5249.
- alpha-D-Glucose 6-phosphate <=> beta-D-Fructose 6-phosphate (R02740, EC 5.3.1.9). Catalysed by glucose-6-phosphate isomerase: SMALA_1883.
- L-Serine => Ammonia + Pyruvate. L-Serine <=> Pyruvate + Ammonia (R00220, EC 4.3.1.17, 4.3.1.19). Catalysed by L-serine dehydratase: SMALA_5438; threonine dehydratase: SMALA_0206, SMALA_1002, SMALA_4811.
- Formate => CO2. Formate + NAD+ <=> H+ + CO2 + NADH (R00519, EC 1.17.1.9). Catalysed by formate dehydrogenase: SMALA_0972; formate dehydrogenase major subunit: SMALA_7357; formate dehydrogenase iron-sulfur subunit: SMALA_7356; formate dehydrogenase subunit gamma: SMALA_1591.
- D-Gluconic acid => 6-Phospho-D-gluconate. ATP + D-Gluconic acid <=> ADP + 6-Phospho-D-gluconate (R01737, EC 2.7.1.12). Catalysed by gluconokinase: SMALA_3283.
- Formaldehyde => Formate. Formaldehyde + NAD+ + H2O <=> Formate + NADH + H+ (R00604, EC 1.2.1.46). Catalysed by glutathione-independent formaldehyde dehydrogenase: SMALA_1375, SMALA_6976.
- Formaldehyde => Formate. S-(Hydroxymethyl)glutathione + NAD+ <=> S-Formylglutathione + NADH + H+ (R06983, EC 1.1.1.284). Catalysed by S-(hydroxymethyl)glutathione dehydrogenase / alcohol dehydrogenase: SMALA_2251.
- Formaldehyde => 5,10-Methylenetetrahydromethanopterin. 5,6,7,8-Tetrahydromethanopterin + Formaldehyde <=> 5,10-Methylenetetrahydromethanopterin + H2O (R08058, EC 4.2.1.147). Catalysed by 5,6,7,8-tetrahydromethanopterin hydro-lyase: SMALA_7629.
- Links beta-D-Glucose and D-Glucono-1,5-lactone. beta-D-Glucose + NAD+ <=> D-Glucono-1,5-lactone + NADH + H+ (R01520, EC 1.1.1.47). Catalysed by glucose 1-dehydrogenase: SMALA_5860, SMALA_7201.
- D-Glucono-1,5-lactone => D-Gluconic acid. D-Glucono-1,5-lactone + H2O <=> D-Gluconic acid (R01519, EC 3.1.1.17). Catalysed by gluconolactonase: SMALA_8278.
- Links beta-D-Glucose and D-Glucono-1,5-lactone. beta-D-Glucose + NADP+ <=> D-Glucono-1,5-lactone + NADPH + H+ (R01521, EC 1.1.1.47). Catalysed by glucose 1-dehydrogenase: SMALA_5860, SMALA_7201.

[Modules complete in this genome]
- Serine biosynthesis, glycerate-3P => serine (M00020)
- Citrate cycle, first carbon oxidation, oxaloacetate => 2-oxoglutarate (M00010)
- Citrate cycle, second carbon oxidation, 2-oxoglutarate => oxaloacetate (M00011)
- Glycolysis, core module involving three-carbon compounds (M00002)
- Pentose phosphate pathway (Pentose phosphate cycle) (M00004)
- PRPP biosynthesis, ribose-5P => PRPP (M00005)
- Pentose phosphate pathway, oxidative phase, glucose-6P => ribulose-5P (M00006)
- Glycolysis (Embden-Meyerhof pathway), glucose => pyruvate (M00001)
- Pentose phosphate pathway, non-oxidative phase, fructose-6P => ribose-5P (M00007)
- Citrate cycle (TCA cycle, Krebs cycle) (M00009)
- Propanoyl-CoA metabolism, propanoyl-CoA => succinyl-CoA (M00741)
- Glycine cleavage system (M00621)
- Phosphate acetyltransferase-acetate kinase pathway, acetyl-CoA => acetate (M00579)
- CAM (Crassulacean acid metabolism), dark (M00168)
- Pyruvate oxidation, pyruvate => acetyl-CoA (M00307)
